A KEGG organism pathway
Organism: Enterococcus faecalis DENG1 (Prokaryotes > Bacteria > Bacilli > Enterococcus)
Genes are placed on KEGG's reference pathway by orthology. The organism may not use every step.

[Interactions and regulation (reference wiring, genes placed by orthology)]
- ptsI activates DENG_00758 [ptsH] by phosphorylation.
- DENG_00758 [ptsH] activates the complex of crr + ptsG, nagE, the complex of malX + crr, scrA, bglF, crr, the complex of treB + crr, the complex of lacE + lacF, the complex of celB + celA + celC, mtlA, the complex of manZ + manY + manX, the complex of agaV + agaE + agaW + agaF, agaF, the complex of srlE + srlB/v + srlA, the complex of gatB + gatC + gatA, the complex of ulaA + ulaC + ulaB and the complex of manX + manZ + manY by phosphorylation.
- The complex of crr + ptsG is linked to D-Glucose 6-phosphate (relation type not given).
- The complex of manZ + manY + manX is linked to D-Mannose 6-phosphate (relation type not given).
- nagE is linked to N-Acetyl-D-glucosamine 6-phosphate (relation type not given).
- The complex of malX + crr is linked to Maltose 6'-phosphate/D-Glucose 6-phosphate (relation type not given).
- The complex of manZ + manY + manX is linked to Fructoselysine 6-phosphate/Glucoselysine-6-phosphate (relation type not given).
- bglF is linked to Arbutin 6-phosphate/Salicin 6-phosphate (relation type not given).
- scrA is linked to Sucrose 6-phosphate (relation type not given).
- crr is linked to Arbutin 6-phosphate/Salicin 6-phosphate/6-Phospho-beta-D-glucosyl-(1,4)-D-glucose (relation type not given).
- agaF is linked to D-Galactosamine 6-phosphate (relation type not given).
- The complex of agaV + agaE + agaW + agaF is linked to N-Acetyl-D-galactosamine 6-phosphate (relation type not given).
- crr is linked to N-Acetylmuramic acid 6-phosphate (relation type not given).
- The complex of treB + crr is linked to alpha,alpha'-Trehalose 6-phosphate (relation type not given).
- The complex of manX + manZ + manY is linked to D-Glucosaminate-6-phosphate (relation type not given).
- The complex of gatB + gatC + gatA is linked to Galactitol 1-phosphate (relation type not given).
- The complex of srlE + srlB/v + srlA is linked to Sorbitol 6-phosphate (relation type not given).
- mtlA is linked to D-Mannitol 1-phosphate (relation type not given).
- The complex of lacE + lacF is linked to Lactose 6'-phosphate (relation type not given).
- The complex of ulaA + ulaC + ulaB is linked to L-Ascorbate 6-phosphate (relation type not given).
- The complex of celB + celA + celC is linked to N,N'-Diacetylchitobiose 6'-phosphate/6-Phospho-beta-D-glucosyl-(1,4)-D-glucose (relation type not given).
- DENG_00758 [ptsH] activates fruA/fruB by phosphorylation.
- D-Glucose is linked to the complex of crr + ptsG (relation type not given).
- D-Mannose is linked to the complex of manZ + manY + manX (relation type not given).
- fruK is linked to beta-D-Fructose 1,6-bisphosphate (relation type not given).
- N-Acetyl-D-glucosamine is linked to nagE (relation type not given).
- Maltose/D-Glucose is linked to the complex of malX + crr (relation type not given).
- Fructoselysine/Glucoselysine is linked to the complex of manZ + manY + manX (relation type not given).
- Sucrose is linked to scrA (relation type not given).
- Arbutin/Salicin is linked to bglF (relation type not given).
- Arbutin/Salicin/Cellobiose is linked to crr (relation type not given).
- N-Acetyl-D-galactosamine is linked to the complex of agaV + agaE + agaW + agaF (relation type not given).
- D-Galactosamine is linked to agaF (relation type not given).
- alpha,alpha-Trehalose is linked to the complex of treB + crr (relation type not given).
- N-Acetylmuramate is linked to crr (relation type not given).
- D-Sorbitol is linked to the complex of srlE + srlB/v + srlA (relation type not given).
- Galactitol is linked to the complex of gatB + gatC + gatA (relation type not given).
- 2-Amino-2-deoxy-D-gluconate is linked to the complex of manX + manZ + manY (relation type not given).
- Lactose is linked to the complex of lacE + lacF (relation type not given).
- Mannitol is linked to mtlA (relation type not given).
- Ascorbate is linked to the complex of ulaA + ulaC + ulaB (relation type not given).
- Cellobiose/Chitobiose is linked to the complex of celB + celA + celC (relation type not given).

[Genes]
- ptsI (DENG_00759): Phosphoenolpyruvate-protein phosphotransferase [K08483; EC 2.7.3.9]
- DENG_00758: Phosphocarrier protein HPr [K02784]
- crr (DENG_00560): PTS family porter component IIA [K02777; EC 2.7.1.-]
- crr (DENG_02396): PTS system, IIA component [K02777; EC 2.7.1.-]
- ptsG (DENG_00559): PTS family porter component IIBC [K02779; EC 2.7.1.199]
- nagE (DENG_01682): PTS system, IIABC components [K02804; EC 2.7.1.193]
- malX (DENG_00027): PTS system, IIBC components [K02791; EC 2.7.1.199, 2.7.1.208]
- crr (DENG_01016): sugar-specific permease [K20108; EC 2.7.1.208]
- scrA (DENG_01769): PTS system, IIABC components [K02810; EC 2.7.1.211]
- scrA (DENG_02392): PTS system, IIBC components [K02810; EC 2.7.1.211]
- bglF (DENG_00254): PTS system, beta-glucoside-specific IIABC component [K02757; EC 2.7.1.-]
- bglF (DENG_01775): Protein-N-phosphohistidine--sugar phosphotransferase [K02757; EC 2.7.1.-]
- bglF (DENG_02536): PTS system, beta-glucoside-specific IIABC component [K02757; EC 2.7.1.-]
- treB (DENG_02261): PTS system, IIBC components [K02819; EC 2.7.1.201]
- mtlA (DENG_00395): PTS system, IIA component [K02798; EC 2.7.1.197]
- mtlA (DENG_00398): Mannitol-specific phosphotransferase enzyme IIA component [K02798; EC 2.7.1.197]
- mtlA (DENG_00393): PTS system, IIBC component [K02800; EC 2.7.1.197]
- mtlA (DENG_00397): PTS system, mannitol-specific IIBC components [K02800; EC 2.7.1.197]
- lacF (DENG_00523): Lactose-specific phosphotransferase enzyme IIA component [K02786; EC 2.7.1.207]
- lacE (DENG_00524): PTS system lactose-specific EIICB component [K02788; EC 2.7.1.207]
- celC (DENG_01151): PTS system, IIA component [K02759; EC 2.7.1.196, 2.7.1.205]
- celA (DENG_01145): PTS system, IIB component [K02760; EC 2.7.1.196, 2.7.1.205]
- celA (DENG_01150): PTS system, IIB component [K02760; EC 2.7.1.196, 2.7.1.205]
- celA (DENG_01301): PTS system, cellobiose-specific IIB component [K02760; EC 2.7.1.196, 2.7.1.205]
- celA (DENG_01949): PTS system, IIB component, putative [K02760; EC 2.7.1.196, 2.7.1.205]
- celA (DENG_02293): PTS family cellobiose porter component IIB [K02760; EC 2.7.1.196, 2.7.1.205]
- celB (DENG_00277): PTS system, IIC component [K02761]
- celB (DENG_00508): PTS family porter component IIC [K02761]
- celB (DENG_00878): PTS system, IIC component [K02761]
- celB (DENG_01146): PTS system, IIC component [K02761]
- celB (DENG_01152): PTS system, IIC component [K02761]
- celB (DENG_01302): PTS system, cellobiose-specific IIC component [K02761]
- celB (DENG_01697): PTS system, IIC component, putative [K02761]
- celB (DENG_02010): PTS system cellobiose-specific IIC component CelC [K02761]
- celB (DENG_03174): PTS system, IIC component [K02761]
- manX (DENG_00449): PTS system, IIA component [K02793; EC 2.7.1.191]
- manX (DENG_00579): PTS system, IIA component [K02793; EC 2.7.1.191]
- manX (DENG_01982): PTS system, IIA component [K02793; EC 2.7.1.191]
- manX (DENG_03022): PTS system, IIA component [K02793; EC 2.7.1.191]
- manX (DENG_03105): PTS system, IIA component, putative [K02793; EC 2.7.1.191]
- manX (DENG_00019): PTS system, mannose-specific IIAB components [K02794; EC 2.7.1.191]
- manX (DENG_00444): PTS system, IIB component [K02794; EC 2.7.1.191]
- manX (DENG_00578): PTS system, IIB component [K02794; EC 2.7.1.191]
- manY (DENG_00020): PTS system, mannose-specific IIC component [K02795]
- manY (DENG_00441): PTS system, IIC component [K02795]
- manY (DENG_00576): PTS system, IIC component [K02795]
- manY (DENG_01984): PTS system, IIC component [K02795]
- manZ (DENG_00021): PTS system, mannose-specific IID component [K02796]
- manZ (DENG_00442): PTS system, IID component [K02796]
- manZ (DENG_00577): PTS system, IID component [K02796]
- manZ (DENG_01983): PTS system, IID component [K02796]
- manZ (DENG_03108): PTS system, IID component [K02796]
- manX (DENG_02114): PTS family mannose/fructose/sorbose porter component IIA [K19506; EC 2.7.1.-]
- manX (DENG_02113): putative N-phosphohistidine--sugar phosphotransferase [K19507; EC 2.7.1.-]
- manX (DENG_03106): PTS system, IIB component [K19507; EC 2.7.1.-]
- manY (DENG_02111): PTS system, IIC component [K19508]
- manY (DENG_03107): PTS system, IIC component [K02795, K19508]
- manZ (DENG_02110): PTS system, IID component [K19509]
- agaF (DENG_02931): PTS system, IIA component [K02744; EC 2.7.1.-]
- agaV (DENG_02930): PTS system, IIB component [K02745; EC 2.7.1.-]
- agaW (DENG_02928): PTS system, IIC component [K02746]
- agaE (DENG_00655): Mannose-specific PTS system component IID [K02747]
- agaE (DENG_02927): PTS system, IID component [K02747]
- manX (DENG_02866): PTS system, IIA component [K17464; EC 2.7.1.203]
- manX (DENG_02865): PTS system, IIB component [K17465; EC 2.7.1.203]
- manY (DENG_02864): PTS system, IIC component [K17466]
- manY (DENG_03026): PTS system, IIC component [K17466]
- manZ (DENG_02863): PTS system, IID component [K17467]
- manZ (DENG_03024): PTS system, IID component [K17467]
- srlB (DENG_02540): PTS system, IIA component [K02781; EC 2.7.1.198]
- v (DENG_03196): PTS system, sorbitol-specific IIA component [K02781; EC 2.7.1.198]
- srlE (DENG_03197): PTS system, sorbitol-specific IIBC components [K02782; EC 2.7.1.198]
- srlA (DENG_03198): PTS system, sorbitol-specific IIC component [K02783]
- gatA (DENG_00590): PTS family fructose/mannitol porter component IIA [K02773; EC 2.7.1.200]
- gatB (DENG_00591): Protein-N-phosphohistidine--sugar phosphotransferase [K02774; EC 2.7.1.200]
- gatC (DENG_00592): PTS family galactitol porter component IIC [K02775]
- ulaC (DENG_00604): ulaC-like protein [K02821; EC 2.7.1.194]
- ulaC (DENG_01263): PTS system, IIA component [K02821; EC 2.7.1.194]
- ulaB (DENG_00605): PTS system, IIB component protein [K02822; EC 2.7.1.194]
- ulaB (DENG_01265): Phosphotransferase enzyme II, B component SgaB [K02822; EC 2.7.1.194]
- ulaB (DENG_02848): PTS system protein, Lactose/Cellobiose specific IIB subunit [K02822; EC 2.7.1.194]
- ulaA (DENG_01264): Ascorbate-specific PTS system enzyme IIC [K03475]
- ulaA (DENG_02847): Ascorbate-specific PTS system enzyme IIC [K03475]
- fruA (DENG_00731): PTS system, fructose-specific family, IIBC components [K02770; EC 2.7.1.202]
- fruB (DENG_00766): PTS system, fructose-specific family, IIABC components [K02770; EC 2.7.1.202]
- fruB (DENG_00732): PTS system, IIA component [K02768; EC 2.7.1.202]
- fruK (DENG_00767): 1-phosphofructokinase [K00882; EC 2.7.1.56]

This pathway is Phosphotransferase system (PTS) - Enterococcus faecalis DENG1.
KEGG pathway efn02060
Class: Environmental Information Processing > Membrane transport

The phosphoenolpyruvate (PEP)-dependent phosphotransferase system (PTS) is a major mechanism used by bacteria for uptake of carbohydrates, particularly hexoses, hexitols, and disaccharides, where the source of energy is from PEP. The PTS consists of two general components, enzyme I (EI) and histidine phosphocarrier protein (HPr), and of membrane-bound sugar specific permeases (enzymes II). Each enzyme II (EII) complex consists of one or two hydrophobic integral membrane domains (domains C and D) and two hydrophilic domains (domains A and B). EII complexes may exist as distinct proteins or as a single multidomain protein. The PTS catalyzes the uptake of carbohydrates and their conversion into their respective phosphoesters during transport. There are four successive phosphoryl transfers in the PTS. Initial autophosphorylation of EI, using PEP as a substrate, is followed by transfer of the phosphoryl group from EI to HPr. EIIA catalyzes the self-phosphoryl transfer from HPr after which the phosphoryl group is transferred to histidine or cysteine residues of EIIB. The sugar is transported through the membrane-bound EIIC and is phosphorylated by the appropriate sugar-specific EIIB.
